One subsystem of Path2Models BMID000000142760, a genome-scale metabolic model of Mycobacterium massiliense str. GO 06: 23 reactions and 18 genes.
The model assigns no subsystems; reactions are grouped by the KEGG pathway of their KEGG reaction, so a group may be only a fragment of its pathway. Arrows are two-way because the pipeline did not curate directions.

reaction | equation | compartment | EC | gene rule | PMID
L-serine hydro-lyase [adding 1-C-(indol-3-yl)glycerol 3-phosphate; L-tryptophan and glyceraldehyde-3-phosphate-forming] | H2O + D-glyceraldehyde 3-phosphate + L-tryptophan zwitterion <=> L-serine + (1S,2R)-1-C-(indol-3-yl)glycerol 3-phosphate(2-) | intracellular | 4.2.1.20 | MYCMA_1432 or MYCMA_1433 | -
(1S,2R)-1-C-(indol-3-yl)glycerol 3-phosphate D-glyceraldehyde-3-phosphate-lyase | indole + D-glyceraldehyde 3-phosphate <=> (1S,2R)-1-C-(indol-3-yl)glycerol 3-phosphate(2-) | intracellular | 4.1.2.8, 4.2.1.20 | MYCMA_1432 | -
1-(2-Carboxyphenylamino)-1-deoxy-D-ribulose-5-phosphate carboxy-lyase(cyclizing) | H(+) + 1-(2-carboxylatophenylamino)-1-deoxy-D-ribulose 5-phosphate(3-) <=> CO(2) + H2O + (1S,2R)-1-C-(indol-3-yl)glycerol 3-phosphate(2-) | intracellular | 4.1.1.48 | MYCMA_1434 | -
prephenate hydro-lyase (decarboxylating; phenylpyruvate-forming) | H(+) + prephenate <=> CO(2) + H2O + keto-phenylpyruvate | intracellular | 1.3.1.12, 4.2.1.51, 4.2.1.91 | MYCMA_0079 | -
L-arogenate hydro-lyase (decarboxylating; L-phenylalanine-forming) | H(+) + L-arogenate(1-) <=> CO(2) + H2O + L-phenylalanine | intracellular | 4.2.1.51, 4.2.1.91 | MYCMA_0079 | -
L-Phenylalanine:2-oxoglutarate aminotransferase | 2-oxoglutarate + L-phenylalanine <=> keto-phenylpyruvate + L-glutamate | intracellular | 2.6.1.1, 2.6.1.24, 2.6.1.42, 2.6.1.5, 2.6.1.57, 2.6.1.58, 2.6.1.60, 2.6.1.7, 2.6.1.9 | MYCMA_0132 or MYCMA_0984 or MYCMA_1146 or MYCMA_1451 | -
L-tyrosine:2-oxoglutarate aminotransferase | 2-oxoglutarate + L-tyrosine zwitterion <=> 3-(4-hydroxyphenyl)pyruvate + L-glutamate | intracellular | 2.6.1.1, 2.6.1.5, 2.6.1.57, 2.6.1.9 | MYCMA_0132 or MYCMA_0984 or MYCMA_1146 or MYCMA_1451 | -
L-Tyrosine:oxygen oxidoreductase (deaminating) | H(+) + H2O + dioxygen + L-tyrosine zwitterion <=> H(+) + NH4(+) + 3-(4-hydroxyphenyl)pyruvate + hydrogen peroxide | intracellular | 1.4.3.2 | MYCMA_0132 or MYCMA_0984 or MYCMA_1146 or MYCMA_1451 | -
L-tyrosine:pyruvate aminotransferase | pyruvate + L-tyrosine zwitterion <=> 3-(4-hydroxyphenyl)pyruvate + L-alanine zwitterion | intracellular | 2.6.1.58 | MYCMA_0132 or MYCMA_0984 or MYCMA_1146 or MYCMA_1451 | -
L-phenylalanine:pyruvate aminotransferase | pyruvate + L-phenylalanine <=> keto-phenylpyruvate + L-alanine zwitterion | intracellular | 2.6.1.58 | MYCMA_0132 or MYCMA_0984 or MYCMA_1146 or MYCMA_1451 | -
L-phenylalanine:NAD+ oxidoreductase (deaminating) | H2O + NAD(+) + L-phenylalanine <=> H(+) + NADH(2-) + NH4(+) + keto-phenylpyruvate | intracellular | 1.4.1.20, 1.4.1.9 | MYCMA_0132 or MYCMA_0984 or MYCMA_1146 or MYCMA_1451 | -
chorismate pyruvate-lyase (amino-accepting; anthranilate-forming) | H(+) + anthranilate + H2O + pyruvate <=> NH4(+) + chorismate(2-) | intracellular | 4.1.3.27 | MYCMA_1435 | -
5-O-(1-Carboxyvinyl)-3-phosphoshikimate phosphate-lyase (chorismate-forming) | chorismate(2-) + phosphate <=> 5-O-(1-carboxylatovinyl)-3-phosphonatoshikimate | intracellular | 4.2.3.5 | MYCMA_1568 | -
Phosphoenolpyruvate:3-phosphoshikimate 5-O-(1-carboxyvinyl)-transferase | 3-phosphoshikimate + phosphoenolpyruvate <=> 5-O-(1-carboxylatovinyl)-3-phosphonatoshikimate + phosphate | intracellular | 2.5.1.19 | MYCMA_1947 | -
Chorismate pyruvate-lyase (amino-accepting) | H(+) + anthranilate + pyruvate + L-glutamate <=> chorismate(2-) + L-glutamine zwitterion | intracellular | 4.1.3.27 | MYCMA_1435 | -
L-Phenylalanine:oxygen oxidoreductase (deaminating) | H2O + dioxygen + L-phenylalanine <=> NH4(+) + keto-phenylpyruvate + hydrogen peroxide | intracellular | 1.4.3.2 | MYCMA_0132 or MYCMA_0984 or MYCMA_1146 or MYCMA_1451 | -
L-serine hydro-lyase (adding indole; L-tryptophan-forming) | H2O + L-tryptophan zwitterion <=> indole + L-serine | intracellular | 4.2.1.122, 4.2.1.20 | MYCMA_1433 or MYCMA_1432 | -
Phosphoenolpyruvate:D-erythrose-4-phosphate C-(1-carboxyvinyl)transferase (phosphate hydrolysing, 2-carboxy-2-oxoethyl-forming) | H2O + D-erythrose 4-phosphate(2-) + phosphoenolpyruvate <=> 7-phospho-2-dehydro-3-deoxy-D-arabino-heptonate + phosphate | intracellular | 2.5.1.54, 4.1.2.15 | MYCMA_0157 or MYCMA_1042 | -
2-Dehydro-3-deoxy-D-arabino-heptonate 7-phosphate phosphate-lyase (cyclyzing) | (-)-3-dehydroquinate + phosphate <=> 7-phospho-2-dehydro-3-deoxy-D-arabino-heptonate | intracellular | 4.2.3.4, 4.6.1.3 | MYCMA_1566 | -
N-(5-Phospho-D-ribosyl)anthranilate:pyrophosphate phosphoribosyl-transferase | anthranilate + 5-phosphoribosyl diphosphate <=> diphosphate(3-) + N-(5-phosphonato-beta-D-ribosyl)anthranilate | intracellular | 2.4.2.18 | MYCMA_1034 | -
N-(5-Phospho-beta-D-ribosyl)anthranilate ketol-isomerase | N-(5-phosphonato-beta-D-ribosyl)anthranilate <=> 1-(2-carboxylatophenylamino)-1-deoxy-D-ribulose 5-phosphate(3-) | intracellular | 5.3.1.24 | MYCMA_1448 | -
ATP:shikimate 3-phosphotransferase | H(+) + 3-phosphoshikimate + ADP <=> ATP + shikimate | intracellular | 2.7.1.71 | MYCMA_1567 | -
3-Dehydroquinate hydro-lyase | H2O + 3-Dehydroshikimate <=> (-)-3-dehydroquinate | intracellular | 4.2.1.10 | MYCMA_1565 | -

Subsystem: Phenylalanine, tyrosine and tryptophan biosynthesis